Cardiolipin Biosynthesis CL(i-12:0/19:0/a-21:0/i-21:0) (SMP0245497)

Organism: Homo sapiens
Category: Metabolite Pathway / Metabolic

Summary:
Cardiolipin (CL) is an important component of the inner mitochondrial membrane where it constitutes about 20% of the total lipid composition. It is essential for the optimal function of numerous enzymes that are involved in mitochondrial energy metabolism (Wikipedia). Cardiolipin biosynthesis occurs mainly in the mitochondria, but there also exists an alternative synthesis route for CDP-diacylglycerol that takes place in the endoplasmic reticulum. This second route may supplement this pathway. All membrane-localized enzymes are coloured dark green in the image. First, dihydroxyacetone phosphate (or glycerone phosphate) from glycolysis is used by the cytosolic enzyme glycerol-3-phosphate dehydrogenase [NAD(+)] to synthesize sn-glycerol 3-phosphate. Second, the mitochondrial outer membrane enzyme glycerol-3-phosphate acyltransferase esterifies an acyl-group to the sn-1 position of sn-glycerol 3-phosphate to form 1-acyl-sn-glycerol 3-phosphate (lysophosphatidic acid or LPA). Third, the enzyme 1-acyl-sn-glycerol-3-phosphate acyltransferase converts LPA into phosphatidic acid (PA or 1,2-diacyl-sn-glycerol 3-phosphate) by esterifying an acyl-group to the sn-2 position of the glycerol backbone. PA is then transferred to the inner mitochondrial membrane to continue cardiolipin synthesis. Fourth, magnesium-dependent phosphatidate cytidylyltransferase catalyzes the conversion of PA into CDP-diacylglycerol. Fifth, CDP-diacylglycerol--glycerol-3-phosphate 3-phosphatidyltransferase synthesizes phosphatidylglycerophosphate (PGP). Sixth, phosphatidylglycerophosphatase and protein-tyrosine phosphatase dephosphorylates PGP to form phosphatidylglycerol (PG). Last, cardiolipin synthase catalyzes the synthesis of cardiolipin by transferring a phosphatidyl group from a second CDP-diacylglycerol to PG. It requires a divalent metal cation cofactor.

Proteins:
Glycerol-3-phosphate dehydrogenase [NAD(+)], cytoplasmic (GPD1, P21695); 1-Acyl-sn-glycerol-3-phosphate acyltransferase epsilon (AGPAT5, Q9NUQ2); Phosphatidate cytidylyltransferase 2 (CDS2, O95674); CDP-diacylglycerol--glycerol-3-phosphate 3-phosphatidyltransferase, mitochondrial (PGS1, Q32NB8); Phosphatidylglycerophosphatase and protein-tyrosine phosphatase 1 (PTPMT1, Q8WUK0); Cardiolipin synthase (CRLS1, Q9UJA2); Glycerol-3-phosphate acyltransferase

Genes in the diagram:
GPAM

Metabolites:
CDP-DG(a-21:0/i-21:0); Coenzyme A; Cytidine monophosphate; Cytidine triphosphate; Dihydroxyacetone phosphate; Glycerol 3-phosphate; Hydrogen Ion; Isododecanoyl-CoA; LysoPA(i-12:0/0:0); NAD; NADH; Nonadecanoyl-CoA; PG(16:0/16:0); Phosphate; Pyrophosphate; Water

Reactions among these elements:
1. Dihydroxyacetone phosphate + NADH => Glycerol 3-phosphate + NAD; enzyme: Glycerol-3-phosphate dehydrogenase [NAD(+)], cytoplasmic (GPD1)
2. Isododecanoyl-CoA + Glycerol 3-phosphate => Coenzyme A + LysoPA(i-12:0/0:0); enzyme: Glycerol-3-phosphate acyltransferase (GPAM)

References:
PMID 16678169, PMID 21173190, PMID 22409430, PMID 16460752, PMID 24549054, PMID 7772607, PMID 14702039, PMID 17974005